One subsystem of 29391.22 (emmamglass/ProbioticsAndWomensHealth), a genome-scale metabolic model of Gemella morbillorum: 9 reactions and 16 genes.
The model file names no subsystems; reactions are grouped by the subsystem or pathway that their identifiers have in BiGG, VMH, KEGG or MetaCyc, so a group may be only a fragment of its pathway.
Gene identifiers with a prefix, such as roc:HF520_14930, appear to be sequence matches in KEGG and can belong to other species.

1. Glyoxalase Ii, EC 3.1.2.6
   (R)-S-Lactoylglutathione + H2O <=> GSH + D-Lactate + H+  (cytosol)
   Genes: roc:HF520_14930 or lacy:A4V08_22530 or tki:TKV_c11480 or sht:KO02_11535 or gha:NCTC10459_00210 or aman:B6F84_12130 or gmo:NCTC11323_00222 or gmo:NCTC11323_00390

2. (R)-S-Lactoylglutathione methylglyoxal-lyase (isomerizing), EC 4.4.1.5
   (R)-S-Lactoylglutathione <=> 2-Oxopropanal + GSH  (cytosol)
   Genes: gmo:NCTC11323_00966

3. Aldehyde Dehydrogenase, EC 1.2.1.22, 1.2.1.23, 1.2.1.3
   H2O + NAD + 2-Oxopropanal <=> NADH + Pyruvate + 2 H+  (cytosol)
   Genes: gmo:NCTC11323_01480

4. Pyruvate Formate Lyase, EC 2.3.1.54
   CoA + Pyruvate <=> Acetyl-CoA + Formate  (cytosol)
   Genes: gmo:NCTC11323_01193

5. NTP:pyruvate O2-phosphotransferase, EC 2.7.1.40
   NTP + Pyruvate <=> NDP + Phosphoenolpyruvate + H+  (cytosol)
   Genes: gmo:NCTC11323_01616 or gmo:NCTC11323_00387

6. Phosphoenolpyruvate Carboxylase, EC 4.1.1.31
   H2O + CO2 + Phosphoenolpyruvate <=> Phosphate + Oxaloacetate + H+  (cytosol)
   Genes: gmo:NCTC11323_01031

7. Ppdk, EC 2.7.9.1
   ATP + Phosphate + Pyruvate => PPi + AMP + Phosphoenolpyruvate + 2 H+  (cytosol)
   Genes: gmo:NCTC11323_01261

8. D-Lactate Dehydrogenase, EC 1.1.1.28
   NAD + D-Lactate <=> NADH + Pyruvate + H+  (cytosol)
   Genes: gmo:NCTC11323_01615

9. (S)-lactaldehyde:NAD+ oxidoreductase, EC 1.2.1.-, 1.2.1.21, 1.2.1.22
   L-Lactaldehyde + H2O + NAD <=> NADH + 2 H+ + L-Lactate  (cytosol)
   Genes: gmo:NCTC11323_01480

Genes: roc:HF520_14930, lacy:A4V08_22530, tki:TKV_c11480, sht:KO02_11535, gha:NCTC10459_00210, aman:B6F84_12130, gmo:NCTC11323_00222, gmo:NCTC11323_00390, gmo:NCTC11323_01193, gmo:NCTC11323_00966, gmo:NCTC11323_01616, gmo:NCTC11323_00387, gmo:NCTC11323_01261, gmo:NCTC11323_01480, gmo:NCTC11323_01615, gmo:NCTC11323_01031

Subsystem: Pyruvate metabolism